One subsystem of 119602.564 (emmamglass/Bacterial_Pathogens_GENRE_Database), a genome-scale metabolic model of Streptococcus dysgalactiae subsp. equisimilis: 3 reactions and 3 genes.
The model file names no subsystems; reactions are grouped by the subsystem or pathway that their identifiers have in BiGG, VMH, KEGG or MetaCyc, so a group may be only a fragment of its pathway.
The model names genes by KEGG entries, such as sdg:SDE12394_08230. These are probably homologs, not this organism's own genes.

1. R06099, EC 3.2.1.23
   LacCer + H2O <=> alpha-D-Galactose + Glucocerebroside  (cytosol)
   Genes: sdg:SDE12394_08230

2. Sphinganine Nadp 3 Oxidoreductase, EC 1.1.1.102
   Sphinganine + NADP <=> 3-Dehydrosphinganine + NADPH + H+  (cytosol)
   Genes: lfs:HFV01_11640

3. Sulfatide sulfohydrolase, EC 3.1.6.1, 3.1.6.8
   Sulfatide + H2O <=> Cerebroside + Sulfate + H+  (cytosol)
   Genes: vir:X953_15095

Genes: sdg:SDE12394_08230, lfs:HFV01_11640, vir:X953_15095

Subsystem: Sphingolipid metabolism